One subsystem of AGORA2 Streptococcus intermedius BA1, a genome-scale metabolic model of Streptococcus intermedius BA1, version 2.01: 9 reactions and 7 genes.

1. Alanyl Aminopeptidase (Cys-Gly), EC 3.4.11.1, 3.4.11.2, 3.4.11.23, 3.4.13.-, 3.4.13.18
   L-cysteinylglycine + H2O -> L-cysteine + Glycine  (cytosol)
   Genes: (DQN42_RS05120 or D593_RS04795) or D593_RS01485
   Rhea 28786; KEGG R00899; MetaNetX MNXR95828

2. Gamma-Glutamylcysteine Synthetase, EC 6.3.2.2
   ATP + L-cysteine + L-glutamate -> ADP + gamma-L-Glutamyl-L-cysteine + H+ + phosphate  (cytosol)
   Rhea 13288; KEGG R00894; MetaNetX MNXR100074

3. Glutathione Synthetase, EC 6.3.2.3
   ATP + gamma-L-Glutamyl-L-cysteine + Glycine -> ADP + Reduced glutathione + H+ + phosphate  (cytosol)
   Rhea 13560; KEGG R00497; MetaNetX MNXR100450

4. glutathione:NADP+ oxidoreductase (CoA-acylating)
   CoA + Reduced glutathione + NADP+ <-> CoA-glutathione + NADPH  (cytosol)
   Genes: D593_RS03890

5. Glutathione: 15-HPETE oxidoreductase
   15(S)-HPETE(1-) + 2 Reduced glutathione <-> Oxidized glutathione + H2O + (15S)-15-Hydroxy-5,8,11-cis-13-trans-eicosatetraenoate  (cytosol)
   Genes: DQN42_RS07670

6. glutathione disulfide reductase, EC 1.8.1.7
   2 Reduced glutathione + NADP+ <-> Oxidized glutathione + H+ + NADPH  (cytosol)
   Genes: D593_RS05910
   MetaNetX MNXR2826

7. Glutathione Peroxidase, EC 1.11.1.9
   2 Reduced glutathione + Hydrogen peroxide -> Oxidized glutathione + 2 H2O  (cytosol)
   Genes: DQN42_RS07670 or DQN42_RS07670
   MetaNetX MNXR2828

8. Gamma-glutamyltransferase, EC 2.3.2.2
   L-cysteinylglycine + L-glutamate -> Reduced glutathione + H2O  (cytosol)
   MetaNetX MNXR31648

9. trypanothione:hydroperoxide oxidoreductase
   N1,N8-Bis(glutathionyl)spermidine + Hydroperoxide <-> H2O + ROH + Trypanothione disulfide  (cytosol)
   Genes: WP_009568122.1

Genes: DQN42_RS05120, D593_RS04795, D593_RS01485, D593_RS03890, DQN42_RS07670, D593_RS05910, WP_009568122.1

Subsystem: Glutathione metabolism